Nitrogen metabolism in Pseudomonas aeruginosa NCGM2.S1
Subsystem of Path2Models BMID000000142717, a genome-scale metabolic model of Pseudomonas aeruginosa NCGM2.S1. It holds 27 reactions and 40 genes.
The model assigns no subsystems; reactions are grouped by the KEGG pathway of their KEGG reaction, so a group may be only a fragment of its pathway. Arrows are two-way because the pipeline did not curate directions.

reaction | equation | compartment | EC | gene rule | PMID
L-Glutamate:ammonia ligase (ADP-forming) | H(+) + L-glutamine zwitterion + ADP + phosphate <=> NH4(+) + ATP + L-glutamate | intracellular | 6.3.1.2 | NCGM2_0312 or NCGM2_0314 or NCGM2_0390 or NCGM2_2455 or NCGM2_3014 or NCGM2_4487 or NCGM2_6287 or NCGM2_6302 or NCGM2_2225 or NCGM2_2529 | -
L-Glutamate:NADP+ oxidoreductase (transaminating) | H(+) + 2-oxoglutarate + L-glutamine zwitterion + NADPH <=> NADP(+) + 2 L-glutamate | intracellular | 1.4.1.13 | NCGM2_0476 or NCGM2_0477 or NCGM2_5757 or NCGM2_1006 or NCGM2_4185 or NCGM2_0056 or NCGM2_3064 or NCGM2_4598 | -
L-glutamate:NAD+ oxidoreductase (transaminating) | H(+) + NADH(2-) + 2-oxoglutarate + L-glutamine zwitterion <=> NAD(+) + 2 L-glutamate | intracellular | 1.4.1.14 | NCGM2_0476 or NCGM2_0477 or NCGM2_5757 or NCGM2_1006 or NCGM2_4185 or NCGM2_0056 or NCGM2_3064 or NCGM2_4598 | -
L-glutamate:NAD+ oxidoreductase (deaminating) | H2O + NAD(+) + L-glutamate <=> H(+) + NADH(2-) + NH4(+) + 2-oxoglutarate | intracellular | 1.4.1.2, 1.4.1.3, 1.4.1.4 | NCGM2_4185 or NCGM2_1006 or NCGM2_0476 or NCGM2_0477 or NCGM2_5757 | -
L-Glutamate:NADP+ oxidoreductase (deaminating) | H2O + NADP(+) + L-glutamate <=> H(+) + NH4(+) + 2-oxoglutarate + NADPH | intracellular | 1.4.1.13, 1.4.1.2, 1.4.1.3, 1.4.1.4 | NCGM2_1006 or NCGM2_0476 or NCGM2_0477 or NCGM2_4185 or NCGM2_5757 | -
ammonia:NAD+ oxidoreductase | 2 H(+) + NADH(2-) + hydroxylamine <=> NH4(+) + H2O + NAD(+) | intracellular | 1.7.1.10, 1.7.99.1 | NCGM2_5677 or NCGM2_5687 | -
NIRBD-RXN.c | 5 H(+) + 3 NADH(2-) + nitrite <=> NH4(+) + 2 H2O + 3 NAD(+) | intracellular | 1.6.6.-, 1.7.1.4 | NCGM2_2682 or NCGM2_2683 | -
nitrite:NAD+ oxidoreductase | H(+) + NADH(2-) + nitrate <=> nitrite + H2O + NAD(+) | intracellular | 1.17.3.2, 1.7.1.1, 1.7.1.2 | NCGM2_2046 or NCGM2_2047 or NCGM2_2680 or NCGM2_5060 or NCGM2_5061 or NCGM2_5062 or NCGM2_5063 | -
nitrous-oxide:NAD+ oxidoreductase | H2O + dinitrogen oxide + NAD(+) <=> H(+) + NADH(2-) + 2 nitric oxide | intracellular | 1.7.1.14, 1.7.2.5, 1.7.99.7 | NCGM2_5672 or NCGM2_5673 | -
nitric-oxide:ferricytochrome-c oxidoreductase | H2O + nitric oxide + ferricytochrome c <=> H(+) + nitrite + ferrocytochrome c | intracellular | 1.7.2.1 | NCGM2_5677 or NCGM2_5687 | -
nitrogen:ferricytochrome-c oxidoreductase (N2O-forming) | H2O + 2 ferricytochrome c + dinitrogen <=> 2 H(+) + 2 ferrocytochrome c + dinitrogen oxide | intracellular | 1.7.2.4 | NCGM2_4528 | -
nitrous-oxide:ferricytochrome-c oxidoreductase | H2O + 2 ferricytochrome c + dinitrogen oxide <=> 2 H(+) + 2 nitric oxide + 2 ferrocytochrome c | intracellular | 1.7.2.5 | NCGM2_5672 or NCGM2_5673 | -
ammonia:ferricytochrome-c oxidoreductase | 6 H(+) + nitrite + 6 ferrocytochrome c <=> NH4(+) + 2 H2O + 6 ferricytochrome c | intracellular | 1.7.2.2 | NCGM2_2682 or NCGM2_2683 | -
Nitrite reductase (NAD(P)H) | 5 H(+) + nitrite + 3 NADPH <=> NH4(+) + 2 H2O + 3 NADP(+) | intracellular | 1.7.1.4 | NCGM2_2682 or NCGM2_2683 | -
nitrite:NADP+ oxidoreductase | H(+) + nitrate + NADPH <=> nitrite + H2O + NADP(+) | intracellular | 1.7.1.1, 1.7.1.2, 1.7.1.3 | NCGM2_2046 or NCGM2_2047 or NCGM2_2680 or NCGM2_5060 or NCGM2_5061 or NCGM2_5062 or NCGM2_5063 | -
nitrous-oxide:NADP+ oxidoreductase | H2O + NADP(+) + dinitrogen oxide <=> H(+) + 2 nitric oxide + NADPH | intracellular | 1.7.1.14, 1.7.2.5 | NCGM2_5672 or NCGM2_5673 | -
nitric-oxide:oxidized azurin oxidoreductase | H2O + nitric oxide + an oxidized azurin <=> H(+) + nitrite + a reduced azurin | intracellular | 1.7.2.1 | NCGM2_5677 or NCGM2_5687 | -
nitrite:acceptor oxidoreductase | nitrite + H2O + an oxidized electron acceptor <=> nitrate + AH2 | intracellular | 1.7.99.4 | NCGM2_2046 or NCGM2_2047 or NCGM2_2680 or NCGM2_5060 or NCGM2_5061 or NCGM2_5062 or NCGM2_5063 | -
nitrite:ferredoxin oxidoreductase | nitrite + 2 oxidized ferredoxin + H2O <=> 2 reduced ferredoxin + nitrate | intracellular | 1.7.7.2 | NCGM2_2046 or NCGM2_2047 or NCGM2_2680 or NCGM2_5060 or NCGM2_5061 or NCGM2_5062 or NCGM2_5063 | -
Ammonia:ferredoxin oxidoreductase | 7 H(+) + nitrite + 6 reduced ferredoxin <=> NH4(+) + 6 oxidized ferredoxin + 2 H2O | intracellular | 1.7.7.1 | NCGM2_2682 or NCGM2_2683 | -
Carbon-dioxide:ammonia ligase (ADP-forming,carbamate-phosphorylating) | 3 H(+) + carbamoyl phosphate(2-) + 2 ADP + phosphate <=> CO(2) + NH4(+) + H2O + 2 ATP | intracellular | 6.3.4.16 | NCGM2_5929 | -
carbonate hydro-lyase (carbon-dioxide-forming) | H(+) + bicarbonate <=> CO(2) + H2O | intracellular | 1.6.5.4, 4.2.1.1 | NCGM2_0107 or NCGM2_0909 or NCGM2_3030 | -
Cyanate C-N-lyase | H(+) + CO(2) + carbamate <=> H(+) + isocyanic acid + bicarbonate | intracellular | 4.2.1.104 | NCGM2_3029 | -
R09809 | H2O + dinitrogen oxide <=> NH4(+) + nitric oxide | intracellular | 1.7.1.14 | NCGM2_5672 or NCGM2_5673 | -
R09808 | dinitrogen oxide + dinitrogen <=> hydrogen azide + nitric oxide | intracellular | 1.7.1.14 | NCGM2_5672 or NCGM2_5673 | -
ethylnitronate:oxygen 2-oxidoreductase (nitrite-forming) | H(+) + nitrite + H2O + flavin mononucleotide + acetaldehyde <=> FMNH2 + nitroethane + dioxygen | intracellular | 1.13.12.16 | NCGM2_1882 or NCGM2_5401 or NCGM2_5543 | -
ATP:carbamate phosphotransferase | ATP + carbamate <=> carbamoyl phosphate(2-) + ADP | intracellular | 2.7.2.2, 6.3.4.16 | NCGM2_5929 | -

Genes: NCGM2_0476, NCGM2_0477, NCGM2_5757, NCGM2_1006, NCGM2_4185, NCGM2_0056, NCGM2_3064, NCGM2_4598, NCGM2_0312, NCGM2_0314, NCGM2_0390, NCGM2_2455, NCGM2_3014, NCGM2_4487, NCGM2_6287, NCGM2_6302, NCGM2_2225, NCGM2_2529, NCGM2_2046, NCGM2_2047, NCGM2_2680, NCGM2_5060, NCGM2_5061, NCGM2_5062, NCGM2_5063, NCGM2_1882, NCGM2_5401, NCGM2_5543, NCGM2_5677, NCGM2_5687, NCGM2_2682, NCGM2_2683, NCGM2_4528, NCGM2_0107, NCGM2_0909, NCGM2_3030, NCGM2_3029, NCGM2_5929, NCGM2_5672, NCGM2_5673